# De Novo Triacylglycerol Biosynthesis TG(15:0/18:1(11Z)/16:0) (SMP0017154, PW018029)

Organism: Homo sapiens
Category: Metabolite Pathway / Metabolic

## Description
A triglyceride (TG, triacylglycerol, TAG, or triacylglyceride) is an ester derived from glycerol and three fatty acids. Triglycerides are the main constituents of body fat in humans and other animals, as well as vegetable fat. They are also present in the blood to enable the bidirectional transference of adipose fat and blood glucose from the liver, and are a major component of human skin oils. (Wikipedia) De novo biosynthesis of triglycerides is also known as the phosphatidic acid pathway, and it is mainly associated with the liver and adipose tissue. All membrane-localized enzymes are coloured dark green in the image. First, dihydroxyacetone phosphate (or glycerone phosphate) from glycolysis is used by the cytosolic enzyme glycerol-3-phosphate dehydrogenase [NAD(+)] to synthesize sn-glycerol 3-phosphate. Second, the mitochondrial outer membrane enzyme glycerol-3-phosphate acyltransferase esterifies an acyl-group to the sn-1 position of sn-glycerol 3-phosphate to form 1-acyl-sn-glycerol 3-phosphate (lysophosphatidic acid or LPA). The next three steps are localized to the endoplasmic reticulum membrane. The enzyme 1-acyl-sn-glycerol-3-phosphate acyltransferase converts LPA into phosphatidic acid (1,2-diacyl-sn-glycerol 3-phosphate) by esterifying an acyl-group to the sn-2 position of the glycerol backbone. Next, magnesium-dependent phosphatidate phosphatase catalyzes the conversion of phosphatidic acid into diacylglycerol. Last, the enzyme diacylglycerol O-acyltransferase synthesizes triacylglycerol from diacylglycerol and a fatty acyl-CoA.

## Reactions and transport
1. NADH + Dihydroxyacetone phosphate + Hydrogen Ion => NAD + Glycerol 3-phosphate; catalyst: Glycerol-3-phosphate dehydrogenase [NAD(+)], cytoplasmic (GPD1)
2. Pentadecanoyl-CoA + Glycerol 3-phosphate => Coenzyme A + LPA(15:0/0:0); catalyst: Glycerol-3-phosphate acyltransferase 1, mitochondrial (GPAM)
3. LPA(15:0/0:0) + cis-Vaccenoyl-CoA => Coenzyme A + PA(15:0/18:1(11Z)); catalyst: 1-acyl-sn-glycerol-3-phosphate acyltransferase alpha (AGPAT1)
4. Water + PA(15:0/18:1(11Z)) => DG(15:0/18:1(11Z)/0:0) + Phosphate; catalyst: Phosphatidate phosphatase LPIN1 (LPIN1)
5. DG(15:0/18:1(11Z)/0:0) + Palmityl-CoA => Coenzyme A + TG(15:0/18:1(11Z)/16:0); catalyst: Diacylglycerol O-acyltransferase 1 (DGAT1)

## Linked pathways
Glycolysis via Dihydroxyacetone phosphate

## Proteins
Glycerol-3-phosphate acyltransferase 1, mitochondrial (GPAM, Q9HCL2); Glycerol-3-phosphate dehydrogenase [NAD(+)], cytoplasmic (GPD1, P21695); 1-acyl-sn-glycerol-3-phosphate acyltransferase alpha (AGPAT1, Q99943); Diacylglycerol O-acyltransferase 1 (DGAT1, O75907); Phosphatidate phosphatase LPIN1 (LPIN1, Q14693)

## Metabolites
Coenzyme A; DG(15:0/18:1(11Z)/0:0); Dihydroxyacetone phosphate; Glycerol 3-phosphate; Hydrogen Ion; LPA(15:0/0:0); NAD; NADH; PA(15:0/18:1(11Z)); Palmityl-CoA; Pentadecanoyl-CoA; Phosphate; TG(15:0/18:1(11Z)/16:0); Water; cis-Vaccenoyl-CoA

## References
PMID 18238778, PMID 21873652, PMID 16214399, PMID 8944226, PMID 24549054, PMID 7772607, PMID 14702039, PMID 17974005